One subsystem of AGORA2 Streptococcus mutans 8ID3, a genome-scale metabolic model of Streptococcus mutans 8ID3, version 2.01: 7 reactions and 11 genes.

reaction | equation | compartment | EC | gene rule | PMID
D-Glutamate hydro-lyase (cyclizing) | D-Glutamate <-> 5-Oxo-D-proline + H2O | cytosol | - | WP_002261940.1 or SMU10_RS01950 | -
glutamate racemase | D-Glutamate <-> L-glutamate | cytosol | 5.1.1.3 | 857153.3.1663.peg | -
L-Alanine Transaminase | 2-Oxoglutarate + L-alanine <-> L-glutamate + Pyruvate | cytosol | 2.6.1.2 | 857153.3.692.peg | -
ATP:L-glutamate 1-phosphotransferase | ATP + L-glutamate + H+ <-> ADP + L-Glutamyl 1-phosphate | cytosol | - | SMU10_RS06600 or WP_002262488.1 | -
Glutamine Synthetase | ATP + L-glutamate + Ammonium -> ADP + L-glutamine + H+ + phosphate | cytosol | 6.3.1.2 | 857153.3.536_18.peg | -
L-Glutamate:NADP+ oxidoreductase (transaminating) | 2 L-glutamate + NADP+ <-> 2-Oxoglutarate + L-glutamine + H+ + NADPH | cytosol | 1.4.1.13 | unknown gene and (SMU10_RS06580 or SMU10_RS06575) | -
glutamate synthase (NADH2) | 2-Oxoglutarate + L-glutamine + H+ + NADH -> 2 L-glutamate + NAD+ | cytosol | 1.4.1.13 | 857153.3.537_1.peg or 857153.3.538_2.peg | -

Genes: 857153.3.692.peg, SMU10_RS06600, WP_002262488.1, 857153.3.536_18.peg, WP_002261940.1, SMU10_RS01950, SMU10_RS06580, SMU10_RS06575, 857153.3.1663.peg, 857153.3.537_1.peg, 857153.3.538_2.peg

Subsystem: Glutamate metabolism